One subsystem of L_lactis_3A (DriesClose/Validation-PaRMMoSaHN), a genome-scale metabolic model of an organism or community that the file does not name: 15 reactions and 6 genes.

1. quinone reductase, EC 7.1.1.2, 1.6.5.3
   H+ + NADH + Menaquinone 7 -> NAD + mql7  (cytosol)
   Genes: EABAIN_00225 or EABAIN_01915

2. NADH:ubiquinone oxidoreductase, EC 7.1.1.2, 1.6.5.3
   H+ + NADH + Q -> NAD + QH2  (cytosol)
   Genes: EABAIN_01915 or EABAIN_04430 or EABAIN_04435

3. cytochrome oxidase bd (ubiquinol-8: 2 protons) (periplasm), EC 7.1.1.7, 1.10.3.14
   2 H+ [cytosol] + 0.5 O2 [cytosol] + Ubiquinol-8 [cytosol] -> H2O [cytosol] + 2 H+ [extracellular space] + Ubiquinone-8 [cytosol]
   Genes: EABAIN_03855 and EABAIN_03860

4. NADH dehydrogenase (ubiquinone-8 & 3 protons) (periplasm), EC 7.1.1.2, 1.6.5.3
   5 H+ [cytosol] + NADH [cytosol] + Ubiquinone-8 [cytosol] <-> NAD [cytosol] + 4 H+ [extracellular space] + Ubiquinol-8 [cytosol]
   Genes: EABAIN_01915

5. dihydronicotinamide adenine dinucleotide-coenzyme Q reductase, EC 7.1.1.2, 1.6.5.3
   H+ + NADH + Ubiquinone-8 -> NAD + Ubiquinol-8  (cytosol)
   Genes: EABAIN_01915

6. Complex I dehydrogenase, EC 7.1.1.2, 1.6.5.3
   H+ + NADH + Ubiquinone-6 -> NAD + Ubiquinol-6  (cytosol)
   Genes: EABAIN_01915

7. ubiquinol oxidase, EC 7.1.1.7, 1.10.3.14
   4 H+ [cytosol] + O2 [cytosol] + 2 Ubiquinol-8 [cytosol] -> 2 H2O [cytosol] + 4 H+ [extracellular space] + 2 Ubiquinone-8 [cytosol]
   Genes: EABAIN_03855 and EABAIN_03860

8. NADH dehydrogenase (menaquinone-7 & 4 protons), EC 7.1.1.2, 1.6.5.3
   5 H+ [cytosol] + NADH [cytosol] + Menaquinone 7 [cytosol] -> NAD [cytosol] + 4 H+ [extracellular space] + mql7 [cytosol]
   Genes: EABAIN_01915

9. NADH dehydrogenase (methylmenaquinone-7 & 4 protons), EC 7.1.1.2, 1.6.5.3
   5 H+ [cytosol] + NADH [cytosol] + methylmenaquinone 7 [cytosol] <-> NAD [cytosol] + 4 H+ [extracellular space] + methymenaquinol 7 [cytosol]
   Genes: EABAIN_01915

10. NADH dehydrogenase (menaquinone-8 & 0 protons), EC 7.1.1.2, 1.6.5.3
   H+ + NADH + Menaquinone 8 -> NAD + Menaquinol 8  (cytosol)
   Genes: EABAIN_01915

11. NADH dehydrogenase (menaquinone-8 & 3 protons) (periplasm), EC 7.1.1.2, 1.6.5.3
   NAD [cytosol] + 3 H+ [extracellular space] + Menaquinol 8 [cytosol] -> 4 H+ [cytosol] + NADH [cytosol] + Menaquinone 8 [cytosol]
   Genes: EABAIN_01915

12. NADH dehydrogenase (menaquinone-8 & 2 protons), EC 7.1.1.2, 1.6.5.3
   3 H+ [cytosol] + NADH [cytosol] + Menaquinone 8 [cytosol] -> NAD [cytosol] + 2 H+ [extracellular space] + Menaquinol 8 [cytosol]
   Genes: EABAIN_01915

13. NADH dehydrogenase (demethylmenaquinone-8 & 3 protons) (periplasm), EC 7.1.1.2, 1.6.5.3
   NAD [cytosol] + 3 H+ [extracellular space] + 2-Demethylmenaquinol 8 [cytosol] -> 4 H+ [cytosol] + NADH [cytosol] + 2-Demethylmenaquinone 8 [cytosol]
   Genes: EABAIN_01915

14. quinone reductase, EC 7.1.1.2, 1.6.5.3
   H+ + NADH + 2-Demethylmenaquinone 8 -> NAD + 2-Demethylmenaquinol 8  (cytosol)
   Genes: EABAIN_00225 or EABAIN_01915

15. NADH dehydrogenase (demethylmenaquinone-8 & 2.8 protons), EC 7.1.1.2, 1.6.5.3
   3.8 H+ [cytosol] + NADH [cytosol] + 2-Demethylmenaquinone 8 [cytosol] -> NAD [cytosol] + 2.8 H+ [extracellular space] + 2-Demethylmenaquinol 8 [cytosol]
   Genes: EABAIN_01915

Subsystem: NADH to cytochrome bd oxidase electron transfer I